AGORA 1.03 Bacteroides nordii CL02T12C05: Folate metabolism
Organism: Bacteroides nordii CL02T12C05
32 reactions and 31 genes.

1. 4-amino-4-deoxychorismate synthase, EC 2.6.1.85
   chorismate + L-glutamine -> 4-amino-4-deoxychorismate + L-glutamate(1-)  (cytosol)
   Genes: 997884.3.peg.2049 or 997884.3.peg.2526

2. 4-aminobenzoate synthase, EC 4.1.3.38
   4-amino-4-deoxychorismate -> 4-Aminobenzoate + H+ + pyruvate  (cytosol)
   Genes: 997884.3.peg.2049 or 997884.3.peg.2526

3. dihydropteroate synthase
   2-Amino-4-hydroxy-6-hydroxymethyl-7,8-dihydropteridine + 4-Aminobenzoate -> Dihydropteroate + H2O  (cytosol)
   Genes: g.28918.CDS.192

4. dihydrofolate synthase, EC 6.3.2.12, 6.3.2.17
   ATP + Dihydropteroate + L-glutamate(1-) -> ADP + 7,8-Dihydrofolate + H+ + phosphate  (cytosol)
   Genes: 997884.3.peg.3629

5. dihydrofolate reductase
   7,8-Dihydrofolate + NADP+ <-> Folate + NADPH  (cytosol)
   Genes: g.28918.CDS.1862 or g.28918.CDS.1198

6. Dihydrofolate Reductase, EC 1.5.1.3
   7,8-Dihydrofolate + H+ + NADPH <-> NADP+ + 5,6,7,8-Tetrahydrofolate  (cytosol)
   Genes: 997884.3.peg.1309 or 997884.3.peg.974

7. Folylpolyglutamate Synthetase
   ATP + 4 L-glutamate(1-) + 5,6,7,8-Tetrahydrofolate -> pentaglutamyl folate (THF) + ADP + 3 H2O + H+ + phosphate  (cytosol)
   Genes: 997884.3.peg.3629

8. TetrahydrofolateL-glutamate gamma-ligase (ADP-forming), EC 6.3.2.17
   ATP + L-glutamate(1-) + 5,6,7,8-Tetrahydrofolate -> ADP + H+ + phosphate + Tetrahydrofolyl-[Glu](2)  (cytosol)
   Genes: g.28918.CDS.3680 and g.28918.CDS.3680

9. Formate-Tetrahydrofolate Ligase
   ATP + Formate + 5,6,7,8-Tetrahydrofolate -> 10-Formyltetrahydrofolate + ADP + phosphate  (cytosol)
   Genes: g.28918.CDS.2123

10. Folylpolyglutamate Synthetase (10Fthf)
   10-Formyltetrahydrofolate + ATP + 4 L-glutamate(1-) -> 10-formyltetrahydrofolate-[Glu](5) + ADP + 3 H2O + H+ + phosphate  (cytosol)
   Genes: g.28918.CDS.3680 and g.28918.CDS.3680

11. formyltetrahydrofolate deformylase, EC 3.5.1.10
   10-Formyltetrahydrofolate + H2O -> Formate + H+ + 5,6,7,8-Tetrahydrofolate  (cytosol)
   Genes: g.28918.CDS.3579

12. Glutamate formiminotransferase (EC 2.1.2.5) @ Glutamate formyltransferase
   5-Formiminotetrahydrofolate + L-glutamate(1-) <-> N-Formimidoyl-L-glutamate + H+ + 5,6,7,8-Tetrahydrofolate  (cytosol)
   Genes: g.28918.CDS.4463 or g.28918.CDS.3204

13. Glycine Cleavage System, EC 1.4.4.2, 1.8.1.4, 2.1.2.10
   Glycine + NAD+ + 5,6,7,8-Tetrahydrofolate -> CO2 + 5,10-Methylenetetrahydrofolate + NADH + Ammonium  (cytosol)
   Genes: g.28918.CDS.855

14. methylenetetrahydrofolate reductase NADPH2
   5-Methyltetrahydrofolate + NADP+ <-> 2 H+ + 5,10-Methylenetetrahydrofolate + NADPH  (cytosol)
   Genes: g.28918.CDS.4019

15. Methylenetetrahydrofolate Dehydrogenase (NADP), EC 1.5.1.5
   5,10-Methylenetetrahydrofolate + NADP+ <-> 5,10-Methenyltetrahydrofolate + NADPH  (cytosol)
   Genes: g.28918.CDS.3552 and g.28918.CDS.3552

16. aminomethyltransferase
   5-formyltetrahydrofolate(2-) + H+ <-> H2O + 5,10-Methenyltetrahydrofolate  (cytosol)
   Genes: g.28918.CDS.855

17. Formiminotetrahydrofolate Cyclodeaminase (Ec 4.3.1.4)
   5-Formiminotetrahydrofolate + 2 H+ <-> 5,10-Methenyltetrahydrofolate + Ammonium  (cytosol)
   Genes: g.28918.CDS.4136

18. Methenyltetrahydrofolate Cyclohydrolase, EC 1.5.1.15, 3.5.4.9
   H2O + 5,10-Methenyltetrahydrofolate <-> 10-Formyltetrahydrofolate + H+  (cytosol)
   Genes: g.28918.CDS.2123 or (g.28918.CDS.3552 and g.28918.CDS.3552)

19. 5-Methyltetrahydrofolate:NAD+ Oxidoreductase / Ec:1.5.1.20
   5-Methyltetrahydrofolate + NAD+ <-> 2 H+ + 5,10-Methylenetetrahydrofolate + NADH  (cytosol)
   Genes: g.28918.CDS.4019

20. dihydropteroate synthase, EC 2.5.1.15
   4-Aminobenzoate + 6-hydroxymethyl-dihydropterin pyrophosphate -> Dihydropteroate + Diphosphate  (cytosol)
   Genes: 997884.3.peg.729

21. dihydropteroate synthase, EC 2.5.1.15
   2-Amino-4-hydroxy-6-hydroxymethyl-7,8-dihydropteridine diphosphate + 4-Aminobenzoate -> Dihydropteroate + Diphosphate  (cytosol)
   Genes: g.28918.CDS.192

22. alkaline phosphatase (Dihydroneopterin), EC 3.1.3.1
   7,8-dihydroneopterin 3-triphosphate(4-) + 3 H2O -> Dihydroneopterin + 2 H+ + 3 phosphate  (cytosol)
   Genes: g.28918.CDS.187 or g.28918.CDS.1677 or g.28918.CDS.4406 or g.28918.CDS.607

23. dihydroneopterin aldolase
   Dihydroneopterin -> 2-Amino-4-hydroxy-6-hydroxymethyl-7,8-dihydropteridine + glycolaldehyde  (cytosol)
   Genes: g.28918.CDS.3499

24. 2-amino-4-hydroxy-6-hydroxymethyldihydropteridine diphosphokinase
   2-Amino-4-hydroxy-6-hydroxymethyl-7,8-dihydropteridine + ATP -> 2-Amino-4-hydroxy-6-hydroxymethyl-7,8-dihydropteridine diphosphate + AMP + H+  (cytosol)
   Genes: g.28918.CDS.352 or g.28918.CDS.2387

25. dihydroneopterin aldolase
   Dihydroneopterin -> 6-hydroxymethyl dihydropterin + glycolaldehyde  (cytosol)
   Genes: 997884.3.peg.3783

26. 6-hydroxymethyl-dihydropterin pyrophosphokinase, EC 2.7.6.3
   6-hydroxymethyl dihydropterin + ATP -> 6-hydroxymethyl-dihydropterin pyrophosphate + AMP + H+  (cytosol)
   Genes: 997884.3.peg.2509 or 997884.3.peg.370

27. Meso-diaminopimelate D-dehydrogenase
   meso-2,6-Diaminoheptanedioate + H2O + NADP+ <-> H+ + L-2-Amino-6-oxopimelate + NADPH + Ammonium  (cytosol)
   Genes: g.28918.CDS.3122

28. 5-Formethyltetrahydrofolate Cyclo-Ligase, EC 6.3.3.2
   5-formyltetrahydrofolate(2-) + ATP -> ADP + 5,10-Methenyltetrahydrofolate + phosphate  (cytosol)
   Genes: g.28918.CDS.1844

29. GTP 7, 8-8, 9-Dihydrolase, EC 3.5.4.16
   GTP + H2O -> Formamidopyrimidine nucleoside triphosphate  (cytosol)
   Genes: g.28918.CDS.3192

30. Formamidopyrimidine Nucleoside Triphosphate 7, 8-8, 9-Dihydrolase, EC 3.5.4.16
   Formamidopyrimidine nucleoside triphosphate + H2O -> 2,5-Diaminopyrimidine nucleoside triphosphate + Formate + H+  (cytosol)
   Genes: g.28918.CDS.3192

31. GTP 7, 8-8, 9-Dihydrolase, EC 3.5.4.16
   2,5-Diaminopyrimidine nucleoside triphosphate -> 2,5-Diamino-6-(5-triphosphoryl-3,4-trihydroxy-2-oxopentyl)- amino-4-oxopyrimidine  (cytosol)
   Genes: g.28918.CDS.3192

32. 2-Amino-4-Hydroxy-6- (Erythro-1, 2, 3-Trihydroxypropyl) Dihydropteridine Triphosphate 7, 8-8, 9-Dihydrolase, EC 3.5.4.16
   7,8-dihydroneopterin 3-triphosphate(4-) + H2O -> 2,5-Diamino-6-(5-triphosphoryl-3,4-trihydroxy-2-oxopentyl)- amino-4-oxopyrimidine  (cytosol)
   Genes: g.28918.CDS.3192

Genes: 997884.3.peg.2049, 997884.3.peg.2526, g.28918.CDS.187, g.28918.CDS.1677, g.28918.CDS.4406, g.28918.CDS.607, g.28918.CDS.3122, g.28918.CDS.1862, g.28918.CDS.1198, 997884.3.peg.1309, 997884.3.peg.974, 997884.3.peg.3629, g.28918.CDS.3499, 997884.3.peg.3783, g.28918.CDS.192, 997884.3.peg.729, g.28918.CDS.855, g.28918.CDS.4136, g.28918.CDS.3680, g.28918.CDS.1844, g.28918.CDS.3579, g.28918.CDS.2123, g.28918.CDS.4463, g.28918.CDS.3204, g.28918.CDS.352, g.28918.CDS.2387, 997884.3.peg.2509, 997884.3.peg.370, g.28918.CDS.4019, g.28918.CDS.3552, g.28918.CDS.3192